AGORA2 Escherichia coli 99 0839: Pyrimidine synthesis
Organism: Escherichia coli 99 0839
23 reactions and 22 genes.

1. Carbamoyl-Phosphate Synthase (Glutamine-Hydrolysing) (CBPS), EC 6.3.5.5
   2 ATP + L-glutamine + Water + Bicarbonate -> 2 ADP + Carbamoyl phosphate + L-glutamate + 2 proton + hydrogenphosphate  (cytosol)
   Genes: 1005432.3.135_4.peg or 1005432.3.136_1.peg
   Rhea 18636; KEGG R00575; MetaNetX MNXR96485

2. aspartate carbamoyltransferase (ASPCT), EC 2.1.3.2
   L-aspartate + Carbamoyl phosphate -> N-Carbamoyl-L-aspartate + proton + hydrogenphosphate  (cytosol)
   Genes: 1005432.3.5051_5.peg
   Rhea 20016; KEGG R01397; MetaNetX MNXR96080

3. Dihydroorotase (DHORTS), EC 3.5.2.3
   (S)-dihydroorotate + Water <-> N-Carbamoyl-L-aspartate + proton  (cytosol)
   Genes: 1005432.3.1475_6.peg
   Rhea 24299; KEGG R01993; MetaNetX MNXR97428

4. CTP Synthase (Glutamine) (CTPS2), EC 6.3.4.2
   ATP + L-glutamine + Water + UTP -> ADP + CTP + L-glutamate + 2 proton + hydrogenphosphate  (cytosol)
   Genes: 1005432.3.3493_19.peg
   Rhea 26429; KEGG R00573; MetaNetX MNXR96945

5. dihydoorotic acid dehydrogenase (quinone8) (DHORD2), EC 1.3.5.2
   (S)-dihydroorotate + Ubiquinone-8 -> Orotate + Ubiquinol-8  (cytosol)
   Genes: 1005432.3.1173_12.peg
   MetaNetX MNXR68704

6. Orotidine-5-phosphate pyrophosphate phosphoribosyltransferase (OROTPT), EC 2.4.2.10
   Orotate + 5-Phospho-alpha-D-ribose 1-diphosphate -> Orotidine 5-phosphate + Diphosphate  (cytosol)
   Genes: 1005432.3.4346_13.peg
   MetaNetX MNXR69599

7. Orotidine-5-Phosphate Decarboxylase (OMPDC), EC 4.1.1.23
   proton + Orotidine 5-phosphate -> Carbon dioxide + UMP  (cytosol)
   Genes: 1005432.3.1818_14.peg
   Rhea 11599; KEGG R00965; MetaNetX MNXR102190

8. dihydroorotic acid (menaquinone-8) (DHORD5), EC 1.3.5.2
   (S)-dihydroorotate + Menaquinone 8 -> Menaquinol 8 + Orotate  (cytosol)
   Genes: 1005432.3.1173_12.peg
   MetaNetX MNXR26702

9. Uridine Kinase (ATP:Uridine) (URIK1), EC 2.7.1.213, 2.7.1.48
   ATP + Uridine -> ADP + proton + UMP  (cytosol)
   Genes: BC42_RS11340 or WP_001295424.1 or (BC42_RS07795 or WP_000808390.1)
   KEGG R00964; MetaNetX MNXR105162

10. cytidine kinase (dCTP:Cytidine) (URIK10), EC 2.7.1.48
   Cytidine + dCTP -> CMP + dCDP + proton  (cytosol)
   Genes: BC42_RS11340 or (WP_000808390.1 or BC42_RS07795)
   MetaNetX MNXR73903

11. cytidine kinase (dUTP:Cytidine) (URIK11), EC 2.7.1.48
   Cytidine + dUTP -> CMP + dUDP + proton  (cytosol)
   Genes: BC42_RS11340 or (WP_000808390.1 or BC42_RS07795)
   MetaNetX MNXR73904

12. cytidine kinase (dATP:Cytidine) (URIK12), EC 2.7.1.48
   Cytidine + dATP -> CMP + dADP + proton  (cytosol)
   Genes: BC42_RS11340 or (BC42_RS07795 or WP_000808390.1)
   MetaNetX MNXR59265

13. cytidine kinase (dGTP:Cytidine) (URIK13), EC 2.7.1.48
   Cytidine + dGTP -> CMP + dGDP + proton  (cytosol)
   Genes: BC42_RS11340 or (BC42_RS07795 or WP_000808390.1)
   MetaNetX MNXR73843

14. cytidine kinase (dTTP:Cytidine) (URIK14), EC 2.7.1.48
   Cytidine + dTTP -> CMP + dTDP + proton  (cytosol)
   Genes: BC42_RS11340 or (WP_000808390.1 or BC42_RS07795)
   MetaNetX MNXR73844

15. uridine kinase (GTP:Uridine) (URIK2), EC 2.7.1.48
   GTP + Uridine -> GDP + proton + UMP  (cytosol)
   Genes: BC42_RS11340 or WP_001295424.1 or (WP_000808390.1 or BC42_RS07795)
   KEGG R00968; MetaNetX MNXR105163

16. uridine kinase (ITP:Uridine) (URIK3), EC 2.7.1.48
   ITP(3-) + Uridine -> proton + IDP(3-) + UMP  (cytosol)
   Genes: BC42_RS11340 or WP_001295424.1 or (BC42_RS07795 or WP_000808390.1)
   KEGG R00970; MetaNetX MNXR105164

17. uridine kinase (UTP:Uridine) (URIK4), EC 2.7.1.48
   Uridine + UTP -> proton + UDP + UMP  (cytosol)
   Genes: BC42_RS11340 or (WP_000808390.1 or BC42_RS07795)
   MetaNetX MNXR73712

18. uridine kinase (dCTP:Uridine) (URIK5), EC 2.7.1.48
   dCTP + Uridine -> dCDP + proton + UMP  (cytosol)
   Genes: BC42_RS11340 or (WP_000808390.1 or BC42_RS07795)
   MetaNetX MNXR73895

19. uridine kinase (dUTP:Uridine) (URIK6), EC 2.7.1.48
   dUTP + Uridine -> dUDP + proton + UMP  (cytosol)
   Genes: BC42_RS11340 or (BC42_RS07795 or WP_000808390.1)
   MetaNetX MNXR73896

20. uridine kinase (dATP:Uridine) (URIK7), EC 2.7.1.48
   dATP + Uridine -> dADP + proton + UMP  (cytosol)
   Genes: BC42_RS11340 or (WP_000808390.1 or BC42_RS07795)
   MetaNetX MNXR59266

21. uridine kinase (dGTP:Uridine) (URIK8), EC 2.7.1.48
   dGTP + Uridine -> dGDP + proton + UMP  (cytosol)
   Genes: BC42_RS11340 or (WP_000808390.1 or BC42_RS07795)
   MetaNetX MNXR73814

22. uridine kinase (dTTP:Uridine) (URIK9), EC 2.7.1.48
   dTTP + Uridine -> dTDP + proton + UMP  (cytosol)
   Genes: BC42_RS11340 or (WP_000808390.1 or BC42_RS07795)
   MetaNetX MNXR73845

23. yUMP synthetase (YUMPS), EC 4.2.1.70
   alpha-D-Ribose 5-phosphate + uracil <-> Water + Pseudouridine 5-phosphate  (cytosol)
   Genes: (BC42_RS06340 and BC42_RS09870) or (BC42_RS16365 and BC42_RS15485 and BC42_RS10495 and BC42_RS22685 and (WP_000079092.1 or BC42_RS08655) and (BC42_RS16805 or WP_000846342.1))
   MetaNetX MNXR70083